Organism: Homo sapiens
Category: Metabolic

Summary
A triglyceride (TG, triacylglycerol, TAG, or triacylglyceride) is an ester derived from glycerol and three fatty acids. Triglycerides are the main constituents of body fat in humans and other animals, as well as vegetable fat. They are also present in the blood to enable the bidirectional transference of adipose fat and blood glucose from the liver, and are a major component of human skin oils. (Wikipedia) De novo biosynthesis of triglycerides is also known as the phosphatidic acid pathway, and it is mainly associated with the liver and adipose tissue. All membrane-localized enzymes are coloured dark green in the image. First, dihydroxyacetone phosphate (or glycerone phosphate) from glycolysis is used by the cytosolic enzyme glycerol-3-phosphate dehydrogenase [NAD(+)] to synthesize sn-glycerol 3-phosphate. Second, the mitochondrial outer membrane enzyme glycerol-3-phosphate acyltransferase esterifies an acyl-group to the sn-1 position of sn-glycerol 3-phosphate to form 1-acyl-sn-glycerol 3-phosphate (lysophosphatidic acid or LPA). The next three steps are localized to the endoplasmic reticulum membrane. The enzyme 1-acyl-sn-glycerol-3-phosphate acyltransferase converts LPA into phosphatidic acid (1,2-diacyl-sn-glycerol 3-phosphate) by esterifying an acyl-group to the sn-2 position of the glycerol backbone. Next, magnesium-dependent phosphatidate phosphatase catalyzes the conversion of phosphatidic acid into diacylglycerol. Last, the enzyme diacylglycerol O-acyltransferase synthesizes triacylglycerol from diacylglycerol and a fatty acyl-CoA.

Steps
1. NADH + Dihydroxyacetone phosphate + Hydrogen Ion => NAD + Glycerol 3-phosphate; enzyme: Glycerol-3-phosphate dehydrogenase [NAD(+)], cytoplasmic (GPD1)
2. Eicosanoyl-CoA + Glycerol 3-phosphate => Coenzyme A + LPA(20:0/0:0); enzyme: Glycerol-3-phosphate acyltransferase 1, mitochondrial (GPAM)
3. LPA(20:0/0:0) + Myristoleoyl-CoA => Coenzyme A + PA(20:0/14:1(9Z)); enzyme: 1-acyl-sn-glycerol-3-phosphate acyltransferase alpha (AGPAT1)
4. Water + PA(20:0/14:1(9Z)) => DG(20:0/14:1(9Z)/0:0) + Phosphate; enzyme: Phosphatidate phosphatase LPIN1 (LPIN1)
5. DG(20:0/14:1(9Z)/0:0) + Eicosadienoyl-CoA => Coenzyme A + TG(20:0/14:1(9Z)/20:2(11Z,14Z)); enzyme: Diacylglycerol O-acyltransferase 1 (DGAT1)

Linked pathways
Glycolysis via Dihydroxyacetone phosphate

Proteins
Glycerol-3-phosphate acyltransferase 1, mitochondrial (GPAM, Q9HCL2); Glycerol-3-phosphate dehydrogenase [NAD(+)], cytoplasmic (GPD1, P21695); 1-acyl-sn-glycerol-3-phosphate acyltransferase alpha (AGPAT1, Q99943); Diacylglycerol O-acyltransferase 1 (DGAT1, O75907); Phosphatidate phosphatase LPIN1 (LPIN1, Q14693)

Metabolites
Coenzyme A; DG(20:0/14:1(9Z)/0:0); Dihydroxyacetone phosphate; Eicosadienoyl-CoA; Eicosanoyl-CoA; Glycerol 3-phosphate; Hydrogen Ion; LPA(20:0/0:0); Myristoleoyl-CoA; NAD; NADH; PA(20:0/14:1(9Z)); Phosphate; TG(20:0/14:1(9Z)/20:2(11Z,14Z)); Water

References
PMID 18238778, PMID 21873652, PMID 16214399, PMID 8944226, PMID 24549054, PMID 7772607, PMID 14702039, PMID 17974005

Pathway: De Novo Triacylglycerol Biosynthesis TG(20:0/14:1(9Z)/20:2(11Z,14Z)) (SMP0033670, PW034572)